inositol phosphate metabolism in an organism or community that the file does not name
Subsystem of new_model_v2 (LewisLabUCSD/celegans_reconciliation), a genome-scale metabolic model of an organism or community that the file does not name. It holds 71 reactions and 25 genes.

1. 1-phosphatidylinositol 3-kinase (1_PHOSPHATIDYLINOSITOL_3_KINASE_RXN_n), EC 2.7.1.137
   ATP + Phosphatidylinositol => ADP + 1-phosphatidyl-1D-myo-inositol 3-phosphate  (nucleus)
   Genes: F39B1.1
   Note: proteins: F39B1.1

2. 1-phosphatidylinositol-3-phosphate 5-kinase (2_7_1_150_RXN_n), EC 2.7.1.150
   ATP + 1-phosphatidyl-1D-myo-inositol 3-phosphate => ADP + 1-phosphatidyl-1D-myo-inositol 3,5-bisphosphate  (nucleus)
   Genes: VF11C1L.1
   Note: proteins: VF11C1L.1

3. 1-phosphatidylinositol 4-kinase (1_PHOSPHATIDYLINOSITOL_KINASE_RXN_n), EC 2.7.1.67
   ATP + Phosphatidylinositol => ADP + 1-phosphatidyl-1D-myo-inositol 4-phosphate  (nucleus)
   Genes: (F35H12.4) or (Y75B8A.24)
   Note: proteins: F35H12.4, Y75B8A.24

4. 1-phosphatidylinositol-4-phosphate kinase (2_7_1_68_RXN_n), EC 2.7.1.68
   ATP + 1-phosphatidyl-1D-myo-inositol 4-phosphate => ADP + 1- phosphatidyl-1D-myo-inositol 4,5-bisphosphate  (nucleus)
   Genes: F55A12.3
   Evidence: PMID 17475243
   Note: proteins: F55A12.3

5. Phosphatidylinositol-bisphosphatase (PHOSPHATIDYLINOSITOL_BISPHOSPHATASE_RXN_n), EC 3.1.3.36
   H2O + 1- phosphatidyl-1D-myo-inositol 4,5-bisphosphate => Phosphate + 2 H+ + 1-phosphatidyl-1D-myo-inositol 4-phosphate  (nucleus)
   Genes: JC8.10
   Note: proteins: JC8.10

6. phosphatidylinositol-4-phosphate 3-kinase (2_7_1_154_RXN_n), EC 2.7.1.154
   ATP + 1-phosphatidyl-1D-myo-inositol 4-phosphate => ADP + 1-phosphatidyl-1D-myo-inositol 3,4-bisphosphate  (nucleus)
   Genes: F39B1.1
   Note: proteins: F39B1.1

7. 1D-myo-inositol-trisphosphate 3-kinase (MI145PK_n), EC 2.7.1.127
   ATP + 1D-myo-Inositol 1,4,5-trisphosphate => 2 H+ + ADP + 1D-myo-Inositol 1,3,4,5-tetrakisphosphate  (nucleus)
   Genes: (ZK795.1) or (Y22D7AR.6) or (F30A10.3)
   Note: proteins: ZK795.1, Y22D7AR.6, F30A10.3

8. myo-inositol-1-phosphate synthase (MYO_INOSITOL_1_PHOSPHATE_SYNTHASE_RXN_c), EC 5.5.1.4
   Beta-D-glucose-6-phosphate => D-myo-inositol (3)-monophosphate  (cytosol)
   Genes: VF13D12L.1
   Note: proteins: VF13D12L.1

9. Myo-inositol-1(or 4)-monophosphatase (MI3PP_c), EC 3.1.3.25
   H2O + D-myo-inositol (3)-monophosphate => Phosphate + myo-Inositol  (cytosol)
   Genes: F13G3.5
   Note: proteins: MONOMER909-4399

10. CDP-diacylglycerol—inositol 3-phosphatidyltransferase (2_7_8_11_RXN_c), EC 2.7.8.11
   myo-Inositol + CDP-diacylglycerol => CMP + Phosphatidylinositol  (cytosol)
   Genes: Y46G5A.5
   Note: proteins: Y46G5A.5

11. 1-phosphatidylinositol 3-kinase (1_PHOSPHATIDYLINOSITOL_3_KINASE_RXN_c), EC 2.7.1.137
   ATP + Phosphatidylinositol => ADP + 1-phosphatidyl-1D-myo-inositol 3-phosphate  (cytosol)
   Genes: (Y110A7A.10 and B0334.8) or (B0025.1) or (F39B1.1)
   Evidence: PMID 11927551
   Note: proteins: MONOMER909-1, B0334.8, B0025.1, F39B1.1

12. Phosphatidylinositol-3-phosphatase (RXN3O_364_c), EC 3.1.3.64
   H2O + 1-phosphatidyl-1D-myo-inositol 3-phosphate => Phosphate + GA51  (cytosol)
   Genes: (F53A2.8) or (Y39H10A.3)
   Evidence: PMID 17917119, 11560892, 12788949, 14565969
   Note: proteins: F53A2.8, MONOMER909-1637

13. RXN3O_257_c
   Phosphate + GA51 => H2O + 1-phosphatidyl-1D-myo-inositol 4-phosphate  (cytosol)

14. 1-phosphatidylinositol-4-phosphate kinase (2_7_1_68_RXN_c), EC 2.7.1.68
   ATP + 1-phosphatidyl-1D-myo-inositol 4-phosphate => ADP + 1- phosphatidyl-1D-myo-inositol 4,5-bisphosphate  (cytosol)
   Genes: F55A12.3
   Evidence: PMID 17475243
   Note: proteins: F55A12.3

15. Phosphatidylinositol-bisphosphatase (PHOSPHATIDYLINOSITOL_BISPHOSPHATASE_RXN_c), EC 3.1.3.36
   H2O + 1- phosphatidyl-1D-myo-inositol 4,5-bisphosphate => Phosphate + 2 H+ + 1-phosphatidyl-1D-myo-inositol 4-phosphate  (cytosol)
   Genes: JC8.10
   Note: proteins: JC8.10

16. phosphatidylinositol-4-phosphate 3-kinase (2_7_1_154_RXN_c), EC 2.7.1.154
   ATP + 1-phosphatidyl-1D-myo-inositol 4-phosphate => ADP + 1-phosphatidyl-1D-myo-inositol 3,4-bisphosphate  (cytosol)
   Genes: F39B1.1
   Note: proteins: F39B1.1

17. phosphatidylinositol-4,5-bisphosphate 4-phosphatase (RXN_9779_c), EC 3.1.3.78
   H2O + 1- phosphatidyl-1D-myo-inositol 4,5-bisphosphate => Phosphate + 2 H+ + 1-phosphatidyl-1D-myo-inositol 5-phosphate  (cytosol)

18. 1-phosphatidylinositol-5-phosphate 4-kinase (2_7_1_149_RXN_c), EC 2.7.1.149
   ATP + 1-phosphatidyl-1D-myo-inositol 5-phosphate => ADP + 1- phosphatidyl-1D-myo-inositol 4,5-bisphosphate  (cytosol)
   Genes: Y48G9A.8
   Note: proteins: Y48G9A.8

19. Phosphatidylinositol-4,5-bisphosphate 3-kinase (2_7_1_153_RXN_c), EC 2.7.1.153
   ATP + 1- phosphatidyl-1D-myo-inositol 4,5-bisphosphate => ADP + 1-phosphatidyl-1D-myo-inositol 3,4,5-trisphosphate  (cytosol)
   Genes: B0334.8 and Y110A7A.10
   Note: proteins: B0334.8, Y110A7A.10

20. 1-phosphatidylinositol-3-phosphate 5-kinase (2_7_1_150_RXN_c), EC 2.7.1.150
   ATP + 1-phosphatidyl-1D-myo-inositol 3-phosphate => ADP + 1-phosphatidyl-1D-myo-inositol 3,5-bisphosphate  (cytosol)
   Genes: VF11C1L.1
   Note: proteins: VF11C1L.1

21. RXN3O_248_c
   H2O + 1-phosphatidyl-1D-myo-inositol 3,5-bisphosphate => Phosphate + 1-phosphatidyl-1D-myo-inositol 3-phosphate  (cytosol)

22. RXN_10938_c, EC 3.1.3.-
   H2O + 1-phosphatidyl-1D-myo-inositol 3,5-bisphosphate => Phosphate + 2 H+ + 1-phosphatidyl-1D-myo-inositol 3-phosphate  (cytosol)

23. RXN_10958_c, EC 3.1.3.-
   H2O + 1-phosphatidyl-1D-myo-inositol 3,5-bisphosphate => Phosphate + 2 H+ + 1-phosphatidyl-1D-myo-inositol 5-phosphate  (cytosol)

24. 1-phosphatidylinositol 4-kinase (1_PHOSPHATIDYLINOSITOL_KINASE_RXN_c), EC 2.7.1.67
   ATP + Phosphatidylinositol => ADP + 1-phosphatidyl-1D-myo-inositol 4-phosphate  (cytosol)
   Genes: (F35H12.4) or (Y75B8A.24)
   Note: proteins: F35H12.4, Y75B8A.24

25. Myo-inositol oxygenase (MYO_INOSITOL_OXYGENASE_RXN_c), EC 1.13.99.1
   myo-Inositol + O2 => H2O + H+ + D-Glucuronate  (cytosol)
   Genes: C54E4.5
   Note: proteins: C54E4.5

26. Myo-inositol oxygenase (MYO_INOSITOL_OXYGENASE_RXN_n), EC 1.13.99.1
   myo-Inositol + O2 => H2O + H+ + D-Glucuronate  (nucleus)
   Genes: C54E4.5
   Note: proteins: C54E4.5

27. 1-phosphatidylinositol-5-phosphate 4-kinase (2_7_1_149_RXN_m), EC 2.7.1.149
   ATP + 1-phosphatidyl-1D-myo-inositol 5-phosphate => ADP + 1- phosphatidyl-1D-myo-inositol 4,5-bisphosphate  (mitochondrion)
   Genes: Y48G9A.8
   Note: proteins: Y48G9A.8

28. 1-phosphatidylinositol-5-phosphate 4-kinase (2_7_1_149_RXN_n), EC 2.7.1.149
   ATP + 1-phosphatidyl-1D-myo-inositol 5-phosphate => ADP + 1- phosphatidyl-1D-myo-inositol 4,5-bisphosphate  (nucleus)
   Genes: Y48G9A.8
   Note: proteins: Y48G9A.8

29. Inositol-polyphosphate multikinase (MI145P6K_n), EC 2.7.1.151
   ATP + 1D-myo-Inositol 1,4,5-trisphosphate => 2 H+ + ADP + D-myo-inositol (1,4,5,6)-tetrakisphosphate  (nucleus)
   Genes: ZK795.1
   Note: proteins: ZK795.1

30. Inositol-polyphosphate multikinase (MI1456PK_n), EC 2.7.1.151
   ATP + D-myo-inositol (1,4,5,6)-tetrakisphosphate => 2 H+ + ADP + 1D-myo-Inositol 1,3,4,5,6-pentakisphosphate  (nucleus)
   Genes: ZK795.1
   Note: proteins: ZK795.1

31. RXN_4941_n, EC 2.7.4.21
   ATP + 1D-myo-Inositol 1,3,4,5,6-pentakisphosphate => H+ + ADP + diphospho-1D-myo-inositol tetrakisphosphate  (nucleus)
   Genes: F46F11.1
   Note: proteins: MONOMER909-4510

32. Inositol-1,3,4,5,6-pentakisphosphate 2-kinase (MI13456PK_n), EC 2.7.1.158
   ATP + 1D-myo-Inositol 1,3,4,5,6-pentakisphosphate => 2 H+ + ADP + phytate  (nucleus)
   Genes: Y17G7B.13
   Note: proteins: Y17G7B.13

33. RXN_10972_n, EC 2.7.4.21
   ATP + phytate => ADP + 1-diphospho-1D-myo-inositol (2,3,4,5,6)pentakisphosphate  (nucleus)
   Genes: F46F11.1
   Note: proteins: MONOMER909-4510

34. RXN_10974_n, EC 2.7.4.24
   ATP + 1-diphospho-1D-myo-inositol (2,3,4,5,6)pentakisphosphate => ADP + 1,5-bisdiphosphoinositol-1D-myo-inositol (2,3,4,6)tetrakisphosphate  (nucleus)
   Genes: F46F11.1
   Note: proteins: MONOMER909-4510

35. Inositol-hexakisphosphate kinase (2_7_1_152_RXN_n), EC 2.7.4.21
   ATP + phytate => H+ + ADP + 5-diphospho-1D-myo-inositol (1,2,3,4,6)pentakisphosphate  (nucleus)
   Genes: F46F11.1
   Note: proteins: MONOMER909-4510

36. diphosphoinositol-pentakisphosphate kinase (2_7_4_24_RXN_n), EC 2.7.4.24
   ATP + 5-diphospho-1D-myo-inositol (1,2,3,4,6)pentakisphosphate => ADP + 1,5-bisdiphosphoinositol-1D-myo-inositol (2,3,4,6)tetrakisphosphate  (nucleus)
   Genes: F46F11.1
   Note: proteins: MONOMER909-4510

37. RXN_10979_n, EC 2.7.4.24
   ATP + 5-diphospho-1D-myo-inositol (1,2,3,4,6)pentakisphosphate => ADP + 3,5-bisdiphosphoinositol-1D-myo-inositol (2,3,4,6)tetrakisphosphate  (nucleus)
   Genes: F46F11.1
   Note: proteins: MONOMER909-4510

38. RXN3O_143_n, EC 2.7.4.24
   ATP + 5-diphospho-1D-myo-inositol (1,2,3,4,6)pentakisphosphate => ADP + [PP]2-IP4  (nucleus)
   Genes: F46F11.1
   Note: proteins: MONOMER909-4510

39. RXN3O_786_n, EC 3.6.-.-
   H2O + [PP]2-IP4 => Phosphate + diphosphoinositol pentakisphosphate  (nucleus)
   Genes: Y92H12BL.5
   Note: proteins: Y92H12BL.5

40. RXN3O_785_n, EC 3.6.1.52
   H2O + diphosphoinositol pentakisphosphate => Phosphate + phytate  (nucleus)
   Genes: Y92H12BL.5
   Note: proteins: Y92H12BL.5

41. RXN_10971_n, EC 2.7.4.21
   ATP + phytate => ADP + 3-diphospho-1D-myo-inositol (1,2,4,5,6)pentakisphosphate  (nucleus)
   Genes: F46F11.1
   Note: proteins: MONOMER909-4510

42. RXN_10973_n, EC 2.7.4.24
   ATP + 3-diphospho-1D-myo-inositol (1,2,4,5,6)pentakisphosphate => ADP + 3,5-bisdiphosphoinositol-1D-myo-inositol (2,3,4,6)tetrakisphosphate  (nucleus)
   Genes: F46F11.1
   Note: proteins: MONOMER909-4510

43. RXN3O_258_n, EC 2.7.4.-
   ATP + phytate => ADP + 4- or 6-diphosphoinositol pentakisphosphate  (nucleus)
   Genes: F46F11.1
   Note: proteins: MONOMER909-4510

44. RXN3O_347_n, EC 2.7.4.-
   ATP + 4- or 6-diphosphoinositol pentakisphosphate => ADP + [PP]2-IP4  (nucleus)
   Genes: F46F11.1
   Note: proteins: MONOMER909-4510

45. MI1345PK_n, EC 2.7.1.-
   2 H+ + ADP + 1D-myo-Inositol 1,3,4,5,6-pentakisphosphate => ATP + 1D-myo-Inositol 1,3,4,5-tetrakisphosphate  (nucleus)
   Genes: ZK795.1
   Note: proteins: ZK795.1

46. RXN_10972_c, EC 2.7.4.21
   ATP + phytate => ADP + 1-diphospho-1D-myo-inositol (2,3,4,5,6)pentakisphosphate  (cytosol)
   Genes: F46F11.1
   Note: proteins: MONOMER909-4510

47. RXN_10974_c, EC 2.7.4.24
   ATP + 1-diphospho-1D-myo-inositol (2,3,4,5,6)pentakisphosphate => ADP + 1,5-bisdiphosphoinositol-1D-myo-inositol (2,3,4,6)tetrakisphosphate  (cytosol)
   Genes: F46F11.1
   Note: proteins: MONOMER909-4510

48. D-myo-Inositol 1,3,4,5-tetrakisphosphate 5-phosphohydrolase (MI1345PP_c), EC 3.1.3.56
   H2O + 1D-myo-Inositol 1,3,4,5-tetrakisphosphate <=> Phosphate + 1D-myo-Inositol 1,3,4-trisphosphate  (cytosol)
   Genes: (C16C2.3) or (C09B8.1)
   Note: proteins: MONOMER909-4217, C09B8.1

49. inositol-1,3,4-trisphosphate 5/6-kinase (MI134PK_c), EC 2.7.1.159
   ATP + 1D-myo-Inositol 1,3,4-trisphosphate => H+ + ADP + D-myo-inositol (1,3,4,6)-tetrakisphosphate  (cytosol)

50. inositol-tetrakisphosphate 5-kinase (MI1346PK_c), EC 2.7.1.140
   ATP + D-myo-inositol (1,3,4,6)-tetrakisphosphate => H+ + ADP + 1D-myo-Inositol 1,3,4,5,6-pentakisphosphate  (cytosol)

51. RXN_4941_c, EC 2.7.4.21
   ATP + 1D-myo-Inositol 1,3,4,5,6-pentakisphosphate => H+ + ADP + diphospho-1D-myo-inositol tetrakisphosphate  (cytosol)
   Genes: F46F11.1
   Note: proteins: MONOMER909-4510

52. Inositol-1,3,4,5,6-pentakisphosphate 2-kinase (MI13456PK_c), EC 2.7.1.158
   ATP + 1D-myo-Inositol 1,3,4,5,6-pentakisphosphate => 2 H+ + ADP + phytate  (cytosol)
   Genes: Y17G7B.13
   Note: proteins: Y17G7B.13

53. Inositol-hexakisphosphate kinase (2_7_1_152_RXN_c), EC 2.7.4.21
   ATP + phytate => H+ + ADP + 5-diphospho-1D-myo-inositol (1,2,3,4,6)pentakisphosphate  (cytosol)
   Genes: F46F11.1
   Note: proteins: MONOMER909-4510

54. diphosphoinositol-pentakisphosphate kinase (2_7_4_24_RXN_c), EC 2.7.4.24
   ATP + 5-diphospho-1D-myo-inositol (1,2,3,4,6)pentakisphosphate => ADP + 1,5-bisdiphosphoinositol-1D-myo-inositol (2,3,4,6)tetrakisphosphate  (cytosol)
   Genes: F46F11.1
   Note: proteins: MONOMER909-4510

55. RXN_10979_c, EC 2.7.4.24
   ATP + 5-diphospho-1D-myo-inositol (1,2,3,4,6)pentakisphosphate => ADP + 3,5-bisdiphosphoinositol-1D-myo-inositol (2,3,4,6)tetrakisphosphate  (cytosol)
   Genes: F46F11.1
   Note: proteins: MONOMER909-4510

56. RXN3O_143_c, EC 2.7.4.24
   ATP + 5-diphospho-1D-myo-inositol (1,2,3,4,6)pentakisphosphate => ADP + [PP]2-IP4  (cytosol)
   Genes: F46F11.1
   Note: proteins: MONOMER909-4510

57. RXN3O_786_c, EC 3.6.-.-
   H2O + [PP]2-IP4 => Phosphate + diphosphoinositol pentakisphosphate  (cytosol)
   Genes: Y92H12BL.5
   Note: proteins: Y92H12BL.5

58. RXN3O_785_c, EC 3.6.1.52
   H2O + diphosphoinositol pentakisphosphate => Phosphate + phytate  (cytosol)
   Genes: Y92H12BL.5
   Note: proteins: Y92H12BL.5

59. RXN_10971_c, EC 2.7.4.21
   ATP + phytate => ADP + 3-diphospho-1D-myo-inositol (1,2,4,5,6)pentakisphosphate  (cytosol)
   Genes: F46F11.1
   Note: proteins: MONOMER909-4510

60. RXN_10973_c, EC 2.7.4.24
   ATP + 3-diphospho-1D-myo-inositol (1,2,4,5,6)pentakisphosphate => ADP + 3,5-bisdiphosphoinositol-1D-myo-inositol (2,3,4,6)tetrakisphosphate  (cytosol)
   Genes: F46F11.1
   Note: proteins: MONOMER909-4510

61. RXN3O_258_c, EC 2.7.4.-
   ATP + phytate => ADP + 4- or 6-diphosphoinositol pentakisphosphate  (cytosol)
   Genes: F46F11.1
   Note: proteins: MONOMER909-4510

62. RXN3O_347_c, EC 2.7.4.-
   ATP + 4- or 6-diphosphoinositol pentakisphosphate => ADP + [PP]2-IP4  (cytosol)
   Genes: F46F11.1
   Note: proteins: MONOMER909-4510

63. MI1345PK_c, EC 2.7.1.-
   2 H+ + ADP + 1D-myo-Inositol 1,3,4,5,6-pentakisphosphate => ATP + 1D-myo-Inositol 1,3,4,5-tetrakisphosphate  (cytosol)
   Genes: ZK795.1
   Note: proteins: ZK795.1

64. Inositol-1,3,4,5-tetrakisphosphate 3-phosphatase (3_1_3_62_RXN_c), EC 3.1.3.62
   H2O + 1D-myo-Inositol 1,3,4,5-tetrakisphosphate => Phosphate + H+ + 1D-myo-Inositol 1,4,5-trisphosphate  (cytosol)

65. 1D-myo-inositol-trisphosphate 3-kinase (MI145PK_c), EC 2.7.1.127
   ATP + 1D-myo-Inositol 1,4,5-trisphosphate => 2 H+ + ADP + 1D-myo-Inositol 1,3,4,5-tetrakisphosphate  (cytosol)
   Genes: (T20F7.3) or (ZK795.1) or (Y22D7AR.6) or (F30A10.3)
   Note: proteins: T20F7.3, ZK795.1, Y22D7AR.6, F30A10.3

66. Inositol-polyphosphate multikinase (MI145P6K_c), EC 2.7.1.151
   ATP + 1D-myo-Inositol 1,4,5-trisphosphate => 2 H+ + ADP + D-myo-inositol (1,4,5,6)-tetrakisphosphate  (cytosol)
   Genes: ZK795.1
   Note: proteins: ZK795.1

67. Inositol-polyphosphate multikinase (MI1456PK_c), EC 2.7.1.151
   ATP + D-myo-inositol (1,4,5,6)-tetrakisphosphate => 2 H+ + ADP + 1D-myo-Inositol 1,3,4,5,6-pentakisphosphate  (cytosol)
   Genes: ZK795.1
   Note: proteins: ZK795.1

68. RXN_10945_c, EC 3.1.3.-
   H2O + 1D-myo-Inositol 1,3,4,5,6-pentakisphosphate => Phosphate + D-myo-inositol (1,4,5,6)-tetrakisphosphate  (cytosol)

69. Inositol-1,4,5-trisphosphate 5-phosphatase (MI145PP_c), EC 3.1.3.56
   H2O + 1D-myo-Inositol 1,4,5-trisphosphate <=> Phosphate + 1D-myo-Inositol 1,4-bisphosphate  (cytosol)
   Genes: (C16C2.3) or (C09B8.1)
   Note: proteins: MONOMER909-4217, C09B8.1

70. inositol-1,4-bisphosphate 1-phosphatase (MI14PP_c), EC 3.1.3.57
   H2O + 1D-myo-Inositol 1,4-bisphosphate => Phosphate + 1D-myo-inositol (4)-monophosphate  (cytosol)

71. 1D-myo-Inositol 4-phosphate phosphohydrolase (MI4PP_c), EC 3.1.3.25
   H2O + 1D-myo-inositol (4)-monophosphate => Phosphate + myo-Inositol  (cytosol)
   Genes: F13G3.5
   Note: proteins: MONOMER909-4399

Genes: F39B1.1, Y110A7A.10, B0334.8, B0025.1, F35H12.4, Y75B8A.24, F46F11.1, C16C2.3, C09B8.1, ZK795.1, Y22D7AR.6, F30A10.3, T20F7.3, F53A2.8, Y39H10A.3, Y46G5A.5, JC8.10, F13G3.5, VF13D12L.1, Y92H12BL.5, C54E4.5, Y17G7B.13, F55A12.3, VF11C1L.1, Y48G9A.8